# Efferocytosis - Helicobacter pylori India7
KEGG pathway hpn04148
Organism: Helicobacter pylori India7 (Prokaryotes > Bacteria > Campylobacterota > Helicobacter)
The steps and any description are KEGG's general ones. This genome's genes are matched to them by orthology.
Class: Cellular Processes > Transport and catabolism

Genes:
  HPIN_07415: arginase [K01476; EC 3.5.3.1]
  HPIN_08240: ubiquinol cytochrome c oxidoreductase, Rieske 2Fe-2S subunit (fbcF) [K00411; EC 7.1.1.8]
